One subsystem of Aphid Buchnera Hamiltonella multi-compartment model (na423/Aphid_symbiosis), a genome-scale metabolic model of an organism or community that the file does not name: 5 reactions.

- 5-Amino-1-(5-Phospho-D-ribosyl)imidazole-4-carboxamide => in the buchnera. APBCBUC_DM_AICAR, no gene assigned.
- [2Fe-1S] desulfurated iron-sulfur cluster => in the buchnera. APBCBUC_DM_2FE1S, no gene assigned.
- 5-Deoxyadenosine => in the buchnera. APBCBUC DM DAD-5, no gene assigned.
Boundary reactions, aphid, leaves the system: Ferricytochrome c; Ubiquinol-8.

Subsystem: Sink